One subsystem of AGORA2 Escherichia coli H591, a genome-scale metabolic model of Escherichia coli H591, version 2.01: 1158 reactions (part 2 of 6).

- Adenosylcobalamin [periplasm] + ATP [cytosol] + H2O [cytosol] => Adenosylcobalamin [cytosol] + ADP [cytosol] + H+ [cytosol] + phosphate [cytosol]. Adenosylcobalamin transport via ABC system, periplasmatic, no gene assigned.
- Adenosylcobalamin [cytosol] => Adenosylcobalamin [periplasm]. Release of B12 by SIMPle Diffusion, periplasmatic, no gene assigned.
- 2-Oxoglutarate [extracellular space] <=> 2-Oxoglutarate [periplasm]. 2-Oxoglutarate diffusion extracellular to periplasm, no gene assigned.
- 2-Oxoglutarate [periplasm] + H+ [periplasm] <=> 2-Oxoglutarate [cytosol] + H+ [cytosol]. 2-oxoglutarate reversible transport via symport, periplasmatic, no gene assigned.
- L-alanyl-L-aspartate [extracellular space] <=> L-alanyl-L-aspartate [periplasm]. L-alanyl-L-aspartate diffusion extracellular to periplasm, no gene assigned.
- L-alanyl-L-aspartate [periplasm] + ATP [cytosol] + H2O [cytosol] => ADP [cytosol] + L-alanyl-L-aspartate [cytosol] + H+ [cytosol] + phosphate [cytosol]. L-alanyl-L-aspartate transport via ABC system, periplasmatic, no gene assigned.
- L-alanyl-L-glutamine [extracellular space] <=> L-alanyl-L-glutamine [periplasm]. L-alanyl-L-glutamine diffusion extracellular to periplasm, no gene assigned.
- L-alanyl-L-glutamine [periplasm] + ATP [cytosol] + H2O [cytosol] => ADP [cytosol] + L-alanyl-L-glutamine [cytosol] + H+ [cytosol] + phosphate [cytosol]. L-alanyl-L-glutamine transport via ABC system, periplasmatic, no gene assigned.
- L-alanyl-L-glutamate [extracellular space] <=> L-alanyl-L-glutamate [periplasm]. L-alanyl-L-glutamate diffusion extracellular to periplasm, no gene assigned.
- L-alanyl-L-glutamate [periplasm] + ATP [cytosol] + H2O [cytosol] => ADP [cytosol] + L-alanyl-L-glutamate [cytosol] + H+ [cytosol] + phosphate [cytosol]. L-alanyl-L-glutamate transport via ABC system, periplasmatic, no gene assigned.
- L-alanylglycine [extracellular space] <=> L-alanylglycine [periplasm]. L-alanylglycine diffusion extracellular to periplasm, no gene assigned.
- L-alanylglycine [periplasm] + ATP [cytosol] + H2O [cytosol] => ADP [cytosol] + L-alanylglycine [cytosol] + H+ [cytosol] + phosphate [cytosol]. L-alanylglycine transport via ABC system, periplasmatic, no gene assigned.
- L-alanyl-L-histidine [extracellular space] <=> L-alanyl-L-histidine [periplasm]. L-alanyl-L-histidine diffusion extracellular to periplasm, no gene assigned.
- L-alanyl-L-histidine [periplasm] + ATP [cytosol] + H2O [cytosol] => ADP [cytosol] + L-alanyl-L-histidine [cytosol] + H+ [cytosol] + phosphate [cytosol]. L-alanyl-L-histidine transport via ABC system, periplasmatic, no gene assigned.
- L-alanyl-L-leucine [extracellular space] <=> L-alanyl-L-leucine [periplasm]. L-alanyl-L-leucine diffusion extracellular to periplasm, no gene assigned.
- L-alanyl-L-leucine [periplasm] + ATP [cytosol] + H2O [cytosol] => ADP [cytosol] + L-alanyl-L-leucine [cytosol] + H+ [cytosol] + phosphate [cytosol]. L-alanyl-L-leucine transport via ABC system, periplasmatic, no gene assigned.
- L-alanyl-L-threonine [extracellular space] <=> L-alanyl-L-threonine [periplasm]. L-alanyl-L-threonine diffusion extracellular to periplasm, no gene assigned.
- L-alanyl-L-threonine [periplasm] + ATP [cytosol] + H2O [cytosol] => ADP [cytosol] + L-alanyl-L-threonine [cytosol] + H+ [cytosol] + phosphate [cytosol]. L-alanyl-L-threonine transport via ABC system, periplasmatic, no gene assigned.
- D-alanine [extracellular space] <=> D-alanine [periplasm]. D-alanine diffusion extracellular to periplasm, no gene assigned.
- D-alanine [periplasm] + H+ [periplasm] <=> D-alanine [cytosol] + H+ [cytosol]. D-Alanine Transport via Proton Symport, periplasmatic, no gene assigned.
- L-alanine [extracellular space] <=> L-alanine [periplasm]. L-alanine diffusion extracellular to periplasm, no gene assigned.
- L-alanine [periplasm] <=> L-alanine [cytosol]. Transport of Alanine via Pat4, periplasmatic, no gene assigned.
- L-alanine [periplasm] + H+ [periplasm] => L-alanine [cytosol] + H+ [cytosol]. L-alanine transport in via proton symport, periplasmatic, no gene assigned.
- Allantoin [extracellular space] <=> Allantoin [periplasm]. Allantoin diffusion extracellular to periplasm, no gene assigned.
- Allantoin [periplasm] + H+ [periplasm] <=> Allantoin [cytosol] + H+ [cytosol]. Allatoin transport in via proton symport, periplasmatic, no gene assigned.
- 4-Hydroxyalprazolam Glucuronide [extracellular space] <=> 4-Hydroxyalprazolam Glucuronide [periplasm]. 4-Hydroxyalprazolam Glucuronide diffusion extracellular to periplasm, no gene assigned.
- 4-Hydroxyalprazolam Glucuronide [periplasm] + H+ [periplasm] => 4-Hydroxyalprazolam Glucuronide [cytosol] + H+ [cytosol]. Glucuronate transport in via proton symport 4-Hydroxyalprazolam Glucuronide, periplasmatic, no gene assigned.
- 4-Hydroxyalprazolam [cytosol] => 4-Hydroxyalprazolam [periplasm]. beta-glucuronidase reaction product export 4-Hydroxyalprazolam, periplasmatic, no gene assigned.
- 4-Hydroxyalprazolam [extracellular space] <=> 4-Hydroxyalprazolam [periplasm]. 4-Hydroxyalprazolam diffusion extracellular to periplasm, no gene assigned.
- Alpha-Hydroxyalprazolam Glucuronide [extracellular space] <=> Alpha-Hydroxyalprazolam Glucuronide [periplasm]. Alpha-Hydroxyalprazolam Glucuronide diffusion extracellular to periplasm, no gene assigned.
- Alpha-Hydroxyalprazolam Glucuronide [periplasm] + H+ [periplasm] => Alpha-Hydroxyalprazolam Glucuronide [cytosol] + H+ [cytosol]. Glucuronate transport in via proton symport Alpha-Hydroxyalprazolam Glucuronide, periplasmatic, no gene assigned.
- Alpha-Hydroxyalprazolam [cytosol] => Alpha-Hydroxyalprazolam [periplasm]. beta-glucuronidase reaction product export Alpha-Hydroxyalprazolam, periplasmatic, no gene assigned.
- Alpha-Hydroxyalprazolam [extracellular space] <=> Alpha-Hydroxyalprazolam [periplasm]. Alpha-Hydroxyalprazolam diffusion extracellular to periplasm, no gene assigned.
- Desmethylalfentanil Glucuronide (AM14 Glucuronide) [extracellular space] <=> Desmethylalfentanil Glucuronide (AM14 Glucuronide) [periplasm]. Desmethylalfentanil Glucuronide (AM14 Glucuronide) diffusion extracellular to periplasm, no gene assigned.
- Desmethylalfentanil Glucuronide (AM14 Glucuronide) [periplasm] + H+ [periplasm] => Desmethylalfentanil Glucuronide (AM14 Glucuronide) [cytosol] + H+ [cytosol]. Glucuronate transport in via proton symport Desmethylalfentanil Glucuronide (AM14 Glucuronide), periplasmatic, no gene assigned.
- Desmethylalfentanil (AM14) [cytosol] => Desmethylalfentanil (AM14) [periplasm]. beta-glucuronidase reaction product export Desmethylalfentanil (AM14), periplasmatic, no gene assigned.
- Desmethylalfentanil (AM14) [extracellular space] <=> Desmethylalfentanil (AM14) [periplasm]. Desmethylalfentanil (AM14) diffusion extracellular to periplasm, no gene assigned.
- AM1c (cyclosporine) [cytosol] => AM1c (cyclosporine) [periplasm]. beta-glucuronidase reaction product export AM1c (cyclosporine), periplasmatic, no gene assigned.
- AM1c (cyclosporine) [extracellular space] <=> AM1c (cyclosporine) [periplasm]. AM1c (cyclosporine) diffusion extracellular to periplasm, no gene assigned.
- AM1c-glucuronide (cyclosporine) [extracellular space] <=> AM1c-glucuronide (cyclosporine) [periplasm]. AM1c-glucuronide (cyclosporine) diffusion extracellular to periplasm, no gene assigned.
- AM1c-glucuronide (cyclosporine) [periplasm] + H+ [periplasm] => AM1c-glucuronide (cyclosporine) [cytosol] + H+ [cytosol]. Glucuronate transport in via proton symport AM1c-glucuronide (cyclosporine), periplasmatic, no gene assigned.
- N-(4-Hydroxyphenyl)Propanamide Glucuronide (AM5 Glucuronide) [extracellular space] <=> N-(4-Hydroxyphenyl)Propanamide Glucuronide (AM5 Glucuronide) [periplasm]. N-(4-Hydroxyphenyl)Propanamide Glucuronide (AM5 Glucuronide) diffusion extracellular to periplasm, no gene assigned.
- N-(4-Hydroxyphenyl)Propanamide Glucuronide (AM5 Glucuronide) [periplasm] + H+ [periplasm] => N-(4-Hydroxyphenyl)Propanamide Glucuronide (AM5 Glucuronide) [cytosol] + H+ [cytosol]. Glucuronate transport in via proton symport N-(4-Hydroxyphenyl)Propanamide Glucuronide (AM5 Glucuronide), periplasmatic, no gene assigned.
- N-(4-Hydroxyphenyl)Propanamide (AM5) [cytosol] => N-(4-Hydroxyphenyl)Propanamide (AM5) [periplasm]. beta-glucuronidase reaction product export N-(4-Hydroxyphenyl)Propanamide (AM5), periplasmatic, no gene assigned.
- N-(4-Hydroxyphenyl)Propanamide (AM5) [extracellular space] <=> N-(4-Hydroxyphenyl)Propanamide (AM5) [periplasm]. N-(4-Hydroxyphenyl)Propanamide (AM5) diffusion extracellular to periplasm, no gene assigned.
- Desmethylnoralfentanil Glucuronide (AM6 Glucuronide) [extracellular space] <=> Desmethylnoralfentanil Glucuronide (AM6 Glucuronide) [periplasm]. Desmethylnoralfentanil Glucuronide (AM6 Glucuronide) diffusion extracellular to periplasm, no gene assigned.
- Desmethylnoralfentanil Glucuronide (AM6 Glucuronide) [periplasm] + H+ [periplasm] => Desmethylnoralfentanil Glucuronide (AM6 Glucuronide) [cytosol] + H+ [cytosol]. Glucuronate transport in via proton symport Desmethylnoralfentanil Glucuronide (AM6 Glucuronide), periplasmatic, no gene assigned.
- Desmethylnoralfentanil (AM6) [cytosol] => Desmethylnoralfentanil (AM6) [periplasm]. beta-glucuronidase reaction product export Desmethylnoralfentanil (AM6), periplasmatic, no gene assigned.
- Desmethylnoralfentanil (AM6) [extracellular space] <=> Desmethylnoralfentanil (AM6) [periplasm]. Desmethylnoralfentanil (AM6) diffusion extracellular to periplasm, no gene assigned.
- Carboxylamiodarone Glucuronide (M19) [extracellular space] <=> Carboxylamiodarone Glucuronide (M19) [periplasm]. Carboxylamiodarone Glucuronide (M19) diffusion extracellular to periplasm, no gene assigned.
- Carboxylamiodarone Glucuronide (M19) [periplasm] + H+ [periplasm] => Carboxylamiodarone Glucuronide (M19) [cytosol] + H+ [cytosol]. Glucuronate transport in via proton symport Carboxylamiodarone Glucuronide (M19), periplasmatic, no gene assigned.
- Carboxylamiodarone (M12) [cytosol] => Carboxylamiodarone (M12) [periplasm]. beta-glucuronidase reaction product export Carboxylamiodarone (M12), periplasmatic, no gene assigned.
- Carboxylamiodarone (M12) [extracellular space] <=> Carboxylamiodarone (M12) [periplasm]. Carboxylamiodarone (M12) diffusion extracellular to periplasm, no gene assigned.
- Amiodarone Glucuronide (M16) [extracellular space] <=> Amiodarone Glucuronide (M16) [periplasm]. Amiodarone Glucuronide (M16) diffusion extracellular to periplasm, no gene assigned.
- Amiodarone Glucuronide (M16) [periplasm] + H+ [periplasm] => Amiodarone Glucuronide (M16) [cytosol] + H+ [cytosol]. Glucuronate transport in via proton symport Amiodarone Glucuronide (M16), periplasmatic, no gene assigned.
- Amiodarone [cytosol] => Amiodarone [periplasm]. beta-glucuronidase reaction product export Amiodarone, periplasmatic, no gene assigned.
- Amiodarone [extracellular space] <=> Amiodarone [periplasm]. Amiodarone diffusion extracellular to periplasm, no gene assigned.
- Amantadine M6 Glucuronide [extracellular space] <=> Amantadine M6 Glucuronide [periplasm]. Amantadine M6 Glucuronide diffusion extracellular to periplasm, no gene assigned.
- Amantadine M6 Glucuronide [periplasm] + H+ [periplasm] => Amantadine M6 Glucuronide [cytosol] + H+ [cytosol]. Glucuronate transport in via proton symport Amantadine M6 Glucuronide, periplasmatic, no gene assigned.
- Oxidation Product Of M3 M6 [cytosol] => Oxidation Product Of M3 M6 [periplasm]. beta-glucuronidase reaction product export Oxidation Product Of M3 M6, periplasmatic, no gene assigned.
- Oxidation Product Of M3 M6 [extracellular space] <=> Oxidation Product Of M3 M6 [periplasm]. Oxidation Product Of M3 M6 diffusion extracellular to periplasm, no gene assigned.
- 4-Aminobenzoylglycine Glucuronide [extracellular space] <=> 4-Aminobenzoylglycine Glucuronide [periplasm]. 4-Aminobenzoylglycine Glucuronide diffusion extracellular to periplasm, no gene assigned.
- 4-Aminobenzoylglycine Glucuronide [periplasm] + H+ [periplasm] => 4-Aminobenzoylglycine Glucuronide [cytosol] + H+ [cytosol]. Glucuronate transport in via proton symport 4-Aminobenzoylglycine Glucuronide, periplasmatic, no gene assigned.
- 4-Aminobenzoylglycine [cytosol] => 4-Aminobenzoylglycine [periplasm]. beta-glucuronidase reaction product export 4-Aminobenzoylglycine, periplasmatic, no gene assigned.
- 4-Aminobenzoylglycine [extracellular space] <=> 4-Aminobenzoylglycine [periplasm]. 4-Aminobenzoylglycine diffusion extracellular to periplasm, no gene assigned.
- 7-Amino Nitrozepam [extracellular space] <=> 7-Amino Nitrozepam [periplasm]. 7-Amino Nitrozepam diffusion extracellular to periplasm, no gene assigned.
- L-arabinose [extracellular space] <=> L-arabinose [periplasm]. L-arabinose diffusion extracellular to periplasm, no gene assigned.
- L-arabinose [periplasm] + ATP [cytosol] + H2O [cytosol] => ADP [cytosol] + L-arabinose [cytosol] + H+ [cytosol] + phosphate [cytosol]. L-arabinose transport via ABC system, periplasmatic (EC 3.6.3.17), no gene assigned.
- Arbutin [extracellular space] <=> Arbutin [periplasm]. Arbutin diffusion extracellular to periplasm, no gene assigned.
- Arbutin [periplasm] + Phosphoenolpyruvate [cytosol] => Arbutin 6-phosphate [cytosol] + Pyruvate [cytosol]. arbutin transport via PEP:Pyr PTS, periplasmatic, no gene assigned.
- L-arginine [extracellular space] <=> L-arginine [periplasm]. L-arginine diffusion extracellular to periplasm, no gene assigned.
- L-arginine [periplasm] + Ornithine [cytosol] <=> L-arginine [cytosol] + Ornithine [periplasm]. Y+Lat2 Utilized Transport, periplasmatic, no gene assigned.
- ATP [cytosol] + H2O [cytosol] + Ornithine [periplasm] => ADP [cytosol] + H+ [cytosol] + Ornithine [cytosol] + phosphate [cytosol]. ornithine transport via ABC system, periplasmatic (EC 3.6.3.21), no gene assigned.
- Ornithine [cytosol] + Putrescine [periplasm] <=> Ornithine [periplasm] + Putrescine [cytosol]. putrescine/ornithine antiporter, periplasmatic, no gene assigned.
- Ornithine [extracellular space] <=> Ornithine [periplasm]. Ornithine diffusion extracellular to periplasm, no gene assigned.
- Putrescine [cytosol] => Putrescine [periplasm]. putrescine excretion (cytosol to extracellular), periplasmatic, no gene assigned.
- ATP [cytosol] + H2O [cytosol] + Putrescine [periplasm] => ADP [cytosol] + H+ [cytosol] + phosphate [cytosol] + Putrescine [cytosol]. Putrescine-ABC transport, periplasmatic (EC 3.6.3.31), no gene assigned.
- H+ [periplasm] + Putrescine [periplasm] => H+ [cytosol] + Putrescine [cytosol]. putrescine transport in via proton symport, periplasmatic, no gene assigned.
- Putrescine [extracellular space] <=> Putrescine [periplasm]. Putrescine diffusion extracellular to periplasm, no gene assigned.
- L-asparagine [extracellular space] <=> L-asparagine [periplasm]. L-asparagine diffusion extracellular to periplasm, no gene assigned.
- L-asparagine [periplasm] + H+ [periplasm] <=> L-asparagine [cytosol] + H+ [cytosol]. L-asparagine reversible transport via proton symport, periplasmatic, no gene assigned.
- arsenite [extracellular space] <=> arsenite [periplasm]. arsenite diffusion extracellular to periplasm, no gene assigned.
- arsenite [periplasm] <=> arsenite [cytosol]. arsenite transport via diffusion, periplasmatic, no gene assigned.
- arsenate [extracellular space] <=> arsenate [periplasm]. arsenate diffusion extracellular to periplasm, no gene assigned.
- arsenate [periplasm] <=> arsenate [cytosol]. Arsenate transport via permease, periplasmatic, no gene assigned.
- L-aspartate [extracellular space] <=> L-aspartate [periplasm]. L-aspartate diffusion extracellular to periplasm, no gene assigned.
- L-aspartate [periplasm] + ATP [cytosol] + H2O [cytosol] => ADP [cytosol] + L-aspartate [cytosol] + H+ [cytosol] + phosphate [cytosol]. L-aspartate transport via ABC system, periplasmatic (EC 3.6.3.21), no gene assigned.
- L-aspartate [periplasm] + 2 H+ [periplasm] => L-aspartate [cytosol] + 2 H+ [cytosol]. Aspartate transport via proton symport (2 H) irreversible, periplasmatic, no gene assigned.
- L-aspartate [periplasm] + 3 H+ [periplasm] => L-aspartate [cytosol] + 3 H+ [cytosol]. L-asparate transport via proton symport (3 H), periplasmatic, no gene assigned.
- atorvastatin-acid [cytosol] => atorvastatin-acid [periplasm]. beta-glucuronidase reaction product export atorvastatin-acid, periplasmatic, no gene assigned.
- atorvastatin-acid [extracellular space] <=> atorvastatin-acid [periplasm]. atorvastatin-acid diffusion extracellular to periplasm, no gene assigned.
- atorvastatin-acyl-glucuronide / G2 [extracellular space] <=> atorvastatin-acyl-glucuronide / G2 [periplasm]. atorvastatin-acyl-glucuronide / G2 diffusion extracellular to periplasm, no gene assigned.
- atorvastatin-acyl-glucuronide / G2 [periplasm] + H+ [periplasm] => atorvastatin-acyl-glucuronide / G2 [cytosol] + H+ [cytosol]. Glucuronate transport in via proton symport atorvastatin-acyl-glucuronide / G2, periplasmatic, no gene assigned.
- atorvastatin-ether-glucuronide -G1 [extracellular space] <=> atorvastatin-ether-glucuronide -G1 [periplasm]. atorvastatin-ether-glucuronide -G1 diffusion extracellular to periplasm, no gene assigned.
- atorvastatin-ether-glucuronide -G1 [periplasm] + H+ [periplasm] => atorvastatin-ether-glucuronide -G1 [cytosol] + H+ [cytosol]. Glucuronate transport in via proton symport atorvastatin-ether-glucuronide -G1, periplasmatic, no gene assigned.
- atorvastatin-lactone-ether-glucuronide / G3 [extracellular space] <=> atorvastatin-lactone-ether-glucuronide / G3 [periplasm]. atorvastatin-lactone-ether-glucuronide / G3 diffusion extracellular to periplasm, no gene assigned.
- atorvastatin-lactone-ether-glucuronide / G3 [periplasm] + H+ [periplasm] => atorvastatin-lactone-ether-glucuronide / G3 [cytosol] + H+ [cytosol]. Glucuronate transport in via proton symport atorvastatin-lactone-ether-glucuronide / G3, periplasmatic, no gene assigned.
- atorvastatin-lactone [cytosol] => atorvastatin-lactone [periplasm]. beta-glucuronidase reaction product export atorvastatin-lactone, periplasmatic, no gene assigned.
- atorvastatin-lactone [extracellular space] <=> atorvastatin-lactone [periplasm]. atorvastatin-lactone diffusion extracellular to periplasm, no gene assigned.
- Bis-(P-Hydroxy-Phenyl)-Pyridyl-2-Methane Glucuronide [extracellular space] <=> Bis-(P-Hydroxy-Phenyl)-Pyridyl-2-Methane Glucuronide [periplasm]. Bis-(P-Hydroxy-Phenyl)-Pyridyl-2-Methane Glucuronide diffusion extracellular to periplasm, no gene assigned.
- Bis-(P-Hydroxy-Phenyl)-Pyridyl-2-Methane Glucuronide [periplasm] + H+ [periplasm] => Bis-(P-Hydroxy-Phenyl)-Pyridyl-2-Methane Glucuronide [cytosol] + H+ [cytosol]. Glucuronate transport in via proton symport Bis-(P-Hydroxy-Phenyl)-Pyridyl-2-Methane Glucuronide, periplasmatic, no gene assigned.
- (Bis-(P-Hydroxyphenyl)-Pyridyl-2-Methane [cytosol] => (Bis-(P-Hydroxyphenyl)-Pyridyl-2-Methane [periplasm]. beta-glucuronidase reaction product export (Bis-(P-Hydroxyphenyl)-Pyridyl-2-Methane, periplasmatic, no gene assigned.
- (Bis-(P-Hydroxyphenyl)-Pyridyl-2-Methane [extracellular space] <=> (Bis-(P-Hydroxyphenyl)-Pyridyl-2-Methane [periplasm]. (Bis-(P-Hydroxyphenyl)-Pyridyl-2-Methane diffusion extracellular to periplasm, no gene assigned.
- BILR 355 [cytosol] => BILR 355 [periplasm]. beta-glucuronidase reaction product export BILR 355, periplasmatic, no gene assigned.
- BILR 355 [extracellular space] <=> BILR 355 [periplasm]. BILR 355 diffusion extracellular to periplasm, no gene assigned.
- BILR M10 [extracellular space] <=> BILR M10 [periplasm]. BILR M10 diffusion extracellular to periplasm, no gene assigned.
- BILR M10 [periplasm] + H+ [periplasm] => BILR M10 [cytosol] + H+ [cytosol]. Glucuronate transport in via proton symport BILR M10, periplasmatic, no gene assigned.
- BILR M12 [extracellular space] <=> BILR M12 [periplasm]. BILR M12 diffusion extracellular to periplasm, no gene assigned.
- BILR M12 [periplasm] + H+ [periplasm] => BILR M12 [cytosol] + H+ [cytosol]. Glucuronate transport in via proton symport BILR M12, periplasmatic, no gene assigned.
- BILR M14 [cytosol] => BILR M14 [periplasm]. beta-glucuronidase reaction product export BILR M14, periplasmatic, no gene assigned.
- BILR M14 [extracellular space] <=> BILR M14 [periplasm]. BILR M14 diffusion extracellular to periplasm, no gene assigned.
- BILR M15 [extracellular space] <=> BILR M15 [periplasm]. BILR M15 diffusion extracellular to periplasm, no gene assigned.
- BILR M15 [periplasm] + H+ [periplasm] => BILR M15 [cytosol] + H+ [cytosol]. Glucuronate transport in via proton symport BILR M15, periplasmatic, no gene assigned.
- BILR M16 [extracellular space] <=> BILR M16 [periplasm]. BILR M16 diffusion extracellular to periplasm, no gene assigned.
- BILR M16 [periplasm] + H+ [periplasm] => BILR M16 [cytosol] + H+ [cytosol]. Glucuronate transport in via proton symport BILR M16, periplasmatic, no gene assigned.
- BILR M7 [cytosol] => BILR M7 [periplasm]. beta-glucuronidase reaction product export BILR M7, periplasmatic, no gene assigned.
- BILR M7 [extracellular space] <=> BILR M7 [periplasm]. BILR M7 diffusion extracellular to periplasm, no gene assigned.
- Bosentan Glucuronide [extracellular space] <=> Bosentan Glucuronide [periplasm]. Bosentan Glucuronide diffusion extracellular to periplasm, no gene assigned.
- Bosentan Glucuronide [periplasm] + H+ [periplasm] => Bosentan Glucuronide [cytosol] + H+ [cytosol]. Glucuronate transport in via proton symport Bosentan Glucuronide, periplasmatic, no gene assigned.
- Bosentan [cytosol] => Bosentan [periplasm]. beta-glucuronidase reaction product export Bosentan, periplasmatic, no gene assigned.
- Bosentan [extracellular space] <=> Bosentan [periplasm]. Bosentan diffusion extracellular to periplasm, no gene assigned.
- Biotin [extracellular space] <=> Biotin [periplasm]. Biotin diffusion extracellular to periplasm, no gene assigned.
- Biotin [periplasm] <=> Biotin [cytosol]. Biotin uptake via permease (reversible), periplasmatic, no gene assigned.
- butanesulfonate [extracellular space] <=> butanesulfonate [periplasm]. butanesulfonate diffusion extracellular to periplasm, no gene assigned.
- ATP [cytosol] + butanesulfonate [periplasm] + H2O [cytosol] => ADP [cytosol] + butanesulfonate [cytosol] + H+ [cytosol] + phosphate [cytosol]. butanesulfonate transport via ABC system, periplasmatic, no gene assigned.
- Benzamide [periplasm] + H+ [periplasm] <=> Benzamide [cytosol] + H+ [cytosol]. Benzamide transport via proton symport, periplasm, no gene assigned.
- Benzoic Acid Glucuronide [extracellular space] <=> Benzoic Acid Glucuronide [periplasm]. Benzoic Acid Glucuronide diffusion extracellular to periplasm, no gene assigned.
- Benzoic Acid Glucuronide [periplasm] + H+ [periplasm] => Benzoic Acid Glucuronide [cytosol] + H+ [cytosol]. Glucuronate transport in via proton symport Benzoic Acid Glucuronide, periplasmatic, no gene assigned.
- benzoate [cytosol] => benzoate [periplasm]. beta-glucuronidase reaction product export Benzoate, periplasmatic, no gene assigned.
- benzoate [extracellular space] <=> benzoate [periplasm]. benzoate diffusion extracellular to periplasm, no gene assigned.
- chenodeoxycholate [extracellular space] <=> chenodeoxycholate [periplasm]. chenodeoxycholate diffusion extracellular to periplasm, no gene assigned.
- chenodeoxycholate [periplasm] + H+ [periplasm] <=> chenodeoxycholate [cytosol] + H+ [cytosol]. Bile acid transport, chenodeoxycholate, periplasmatic, no gene assigned.
- calcium(2+) [extracellular space] <=> calcium(2+) [periplasm]. calcium(2+) diffusion extracellular to periplasm (EC 3.6.3.8), no gene assigned.
- calcium(2+) [periplasm] + H+ [cytosol] => calcium(2+) [cytosol] + H+ [periplasm]. Calcium transport via proton antiport, irreversible, periplasmatic, no gene assigned.
- S-carboxy ibuprofen glucuronide [extracellular space] <=> S-carboxy ibuprofen glucuronide [periplasm]. S-carboxy ibuprofen glucuronide diffusion extracellular to periplasm, no gene assigned.
- S-carboxy ibuprofen glucuronide [periplasm] + H+ [periplasm] => S-carboxy ibuprofen glucuronide [cytosol] + H+ [cytosol]. Glucuronate transport in via proton symport (in),S-carboxy ibuprofen glucuronide, periplasmatic, no gene assigned.
- S-carboxy ibuprofen [cytosol] => S-carboxy ibuprofen [periplasm]. beta-glucuronidase reaction product export,S-carboxy ibuprofen, periplasmatic, no gene assigned.
- S-carboxy ibuprofen [extracellular space] <=> S-carboxy ibuprofen [periplasm]. S-carboxy ibuprofen diffusion extracellular to periplasm, no gene assigned.
- Cob(I)alamin [extracellular space] <=> Cob(I)alamin [periplasm]. Cob(I)alamin diffusion extracellular to periplasm, no gene assigned.
- ATP [cytosol] + Cob(I)alamin [periplasm] + H2O [cytosol] => ADP [cytosol] + Cob(I)alamin [cytosol] + H+ [cytosol] + phosphate [cytosol]. Cob(1)alamin transport via ABC system, periplasmatic (EC 3.6.3.33), no gene assigned.
- Cob(I)alamin [cytosol] => Cob(I)alamin [periplasm]. Cobalamin secretion, periplasmatic, no gene assigned.
- Cob(II)alamin [extracellular space] <=> Cob(II)alamin [periplasm]. Cob(II)alamin diffusion extracellular to periplasm, no gene assigned.
- ATP [cytosol] + Cob(II)alamin [periplasm] + H2O [cytosol] => ADP [cytosol] + Cob(II)alamin [cytosol] + H+ [cytosol] + phosphate [cytosol]. Cob(II)alamin transport via ABC system, periplasmatic, no gene assigned.
- Carbamazepine Glucuronide [extracellular space] <=> Carbamazepine Glucuronide [periplasm]. Carbamazepine Glucuronide diffusion extracellular to periplasm, no gene assigned.
- Carbamazepine Glucuronide [periplasm] + H+ [periplasm] => Carbamazepine Glucuronide [cytosol] + H+ [cytosol]. Glucuronate transport in via proton symport Carbamazepine Glucuronide, periplasmatic, no gene assigned.
- Carbamazepine [cytosol] => Carbamazepine [periplasm]. beta-glucuronidase reaction product export Carbamazepine, periplasmatic, no gene assigned.
- Carbamazepine [extracellular space] <=> Carbamazepine [periplasm]. Carbamazepine diffusion extracellular to periplasm, no gene assigned.
- ATP [cytosol] + Cadmium [cytosol] + H2O [cytosol] => ADP [cytosol] + Cadmium [periplasm] + H+ [cytosol] + phosphate [cytosol]. cadmium transport out via ABC system, periplasmatic, no gene assigned.
- Cadmium [extracellular space] <=> Cadmium [periplasm]. Cadmium diffusion extracellular to periplasm, no gene assigned.
- CD6168 Glucuronide [extracellular space] <=> CD6168 Glucuronide [periplasm]. CD6168 Glucuronide diffusion extracellular to periplasm, no gene assigned.
- CD6168 Glucuronide [periplasm] + H+ [periplasm] => CD6168 Glucuronide [cytosol] + H+ [cytosol]. Glucuronate transport in via proton symport CD6168 Glucuronide, periplasmatic, no gene assigned.
- CD6168 [cytosol] => CD6168 [periplasm]. beta-glucuronidase reaction product export CD6168, periplasmatic, no gene assigned.
- CD6168 [extracellular space] <=> CD6168 [periplasm]. CD6168 diffusion extracellular to periplasm, no gene assigned.
- cellobiose [extracellular space] <=> cellobiose [periplasm]. cellobiose diffusion extracellular to periplasm, no gene assigned.
- cellobiose [periplasm] + Phosphoenolpyruvate [cytosol] => 6-Phospho-beta-D-glucosyl-(1,4)-D-glucose [cytosol] + Pyruvate [cytosol]. cellobiose transport via PEPPyr PTS, periplasmatic, no gene assigned.
- L-cysteinylglycine [extracellular space] <=> L-cysteinylglycine [periplasm]. L-cysteinylglycine diffusion extracellular to periplasm, no gene assigned.
- ATP [cytosol] + L-cysteinylglycine [periplasm] + H2O [cytosol] => ADP [cytosol] + L-cysteinylglycine [cytosol] + H+ [cytosol] + phosphate [cytosol]. L-cysteinylglycine transport via ABC system, periplasmatic, no gene assigned.
- Chloramphenicol 3-Glucuronide [extracellular space] <=> Chloramphenicol 3-Glucuronide [periplasm]. Chloramphenicol 3-Glucuronide diffusion extracellular to periplasm, no gene assigned.
- Chloramphenicol 3-Glucuronide [periplasm] + H+ [periplasm] => Chloramphenicol 3-Glucuronide [cytosol] + H+ [cytosol]. Glucuronate transport in via proton symport Chloramphenicol 3-Glucuronide, periplasmatic, no gene assigned.
- Chloramphenicol [cytosol] => Chloramphenicol [periplasm]. beta-glucuronidase reaction product export Chloramphenicol, periplasmatic, no gene assigned.
- Chloramphenicol [extracellular space] <=> Chloramphenicol [periplasm]. Chloramphenicol diffusion extracellular to periplasm, no gene assigned.
- Cholate [extracellular space] <=> Cholate [periplasm]. Cholate diffusion extracellular to periplasm, no gene assigned.
- Cholate [periplasm] + H+ [periplasm] <=> Cholate [cytosol] + H+ [cytosol]. Bile acid transport, cholate, periplasmatic, no gene assigned.
- Choline [extracellular space] <=> Choline [periplasm]. Choline diffusion extracellular to periplasm, no gene assigned.
- Choline [periplasm] + H+ [periplasm] <=> Choline [cytosol] + H+ [cytosol]. choline transport via proton symport, reversible, periplasmatic, no gene assigned.
- Citrate [extracellular space] <=> Citrate [periplasm]. Citrate diffusion extracellular to periplasm, no gene assigned.
- Citrate [periplasm] + Succinate [cytosol] <=> Citrate [cytosol] + Succinate [periplasm]. Citrate transport via succinate antiport, periplasmatic, no gene assigned.
- 2 H+ [periplasm] + Succinate [periplasm] => 2 H+ [cytosol] + Succinate [cytosol]. succinate transport via proton symport (2 H), periplasmatic, no gene assigned.
- Succinate [cytosol] <=> Succinate [periplasm]. Succinate transport via diffusion, periplasmatic, no gene assigned.
- 3 H+ [periplasm] + Succinate [periplasm] => 3 H+ [cytosol] + Succinate [cytosol]. Succintate transport via proton symport (3 H), periplasmatic, no gene assigned.
- Succinate [extracellular space] <=> Succinate [periplasm]. Succinate diffusion extracellular to periplasm, no gene assigned.
- Carboxycelecoxib Glucuronide [extracellular space] <=> Carboxycelecoxib Glucuronide [periplasm]. Carboxycelecoxib Glucuronide diffusion extracellular to periplasm, no gene assigned.
- Carboxycelecoxib Glucuronide [periplasm] + H+ [periplasm] => Carboxycelecoxib Glucuronide [cytosol] + H+ [cytosol]. Glucuronate transport in via proton symport Carboxycelecoxib Glucuronide, periplasmatic, no gene assigned.
- Carboxycelecoxib [cytosol] => Carboxycelecoxib [periplasm]. beta-glucuronidase reaction product export Carboxycelecoxib, periplasmatic, no gene assigned.
- Carboxycelecoxib [extracellular space] <=> Carboxycelecoxib [periplasm]. Carboxycelecoxib diffusion extracellular to periplasm, no gene assigned.
- Celecoxib Glucuronide [extracellular space] <=> Celecoxib Glucuronide [periplasm]. Celecoxib Glucuronide diffusion extracellular to periplasm, no gene assigned.
- Celecoxib Glucuronide [periplasm] + H+ [periplasm] => Celecoxib Glucuronide [cytosol] + H+ [cytosol]. Glucuronate transport in via proton symport Celecoxib Glucuronide, periplasmatic, no gene assigned.
- Celecoxib [cytosol] => Celecoxib [periplasm]. beta-glucuronidase reaction product export Celecoxib, periplasmatic, no gene assigned.
- Celecoxib [extracellular space] <=> Celecoxib [periplasm]. Celecoxib diffusion extracellular to periplasm, no gene assigned.
- Clopidogrel Carboxylic Acid [cytosol] => Clopidogrel Carboxylic Acid [periplasm]. beta-glucuronidase reaction product export Clopidogrel Carboxylic Acid, periplasmatic, no gene assigned.
- Clopidogrel Carboxylic Acid [extracellular space] <=> Clopidogrel Carboxylic Acid [periplasm]. Clopidogrel Carboxylic Acid diffusion extracellular to periplasm, no gene assigned.
- Clopidogrel Acyl-Beta-D-Glucuronide [extracellular space] <=> Clopidogrel Acyl-Beta-D-Glucuronide [periplasm]. Clopidogrel Acyl-Beta-D-Glucuronide diffusion extracellular to periplasm, no gene assigned.
- Clopidogrel Acyl-Beta-D-Glucuronide [periplasm] + H+ [periplasm] => Clopidogrel Acyl-Beta-D-Glucuronide [cytosol] + H+ [cytosol]. Glucuronate transport in via proton symport Clopidogrel Acyl-Beta-D-Glucuronide, periplasmatic, no gene assigned.
- Chloride [extracellular space] <=> Chloride [periplasm]. Chloride diffusion extracellular to periplasm, no gene assigned.
- Chloride [periplasm] <=> Chloride [cytosol]. Major Facilitator(MFS) TCDB:2.A.1.14.6, periplasmatic, no gene assigned.
- CO2 [extracellular space] <=> CO2 [periplasm]. carbon dioxide diffusion extracellular to periplasm, no gene assigned.
- CO2 [periplasm] <=> CO2 [cytosol]. CO2 Transporter via Diffusion, periplasmatic, no gene assigned.
- Co2+ [extracellular space] <=> Co2+ [periplasm]. Co2+ diffusion extracellular to periplasm, no gene assigned.
- Co2+ [cytosol] <=> Co2+ [periplasm]. cobalt transport in/out via permease (no H+), periplasmatic, no gene assigned.
- L-Carnitine [extracellular space] <=> L-Carnitine [periplasm]. L-Carnitine diffusion extracellular to periplasm, no gene assigned.
- L-Carnitine [periplasm] + gamma-butyrobetaine [cytosol] <=> L-Carnitine [cytosol] + gamma-butyrobetaine [periplasm]. Carnitine/butyrobetaine antiporter, periplasmatic, no gene assigned.
- gamma-butyrobetaine [extracellular space] <=> gamma-butyrobetaine [periplasm]. gamma-butyrobetaine diffusion extracellular to periplasm, no gene assigned.
- cerivastatin-M1 [cytosol] => cerivastatin-M1 [periplasm]. beta-glucuronidase reaction product export cerivastatin-M1, periplasmatic, no gene assigned.
- cerivastatin-M1 [extracellular space] <=> cerivastatin-M1 [periplasm]. cerivastatin-M1 diffusion extracellular to periplasm, no gene assigned.
- cerivastatin-M23 [cytosol] => cerivastatin-M23 [periplasm]. beta-glucuronidase reaction product export cerivastatin-M23, periplasmatic, no gene assigned.
- cerivastatin-M23 [extracellular space] <=> cerivastatin-M23 [periplasm]. cerivastatin-M23 diffusion extracellular to periplasm, no gene assigned.
- cytosine [extracellular space] <=> cytosine [periplasm]. cytosine diffusion extracellular to periplasm, no gene assigned.
- cytosine [periplasm] + H+ [periplasm] => cytosine [cytosol] + H+ [cytosol]. cytosine transport in via proton symport, periplasmatic, no gene assigned.
- crotonobetaine [extracellular space] <=> crotonobetaine [periplasm]. crotonobetaine diffusion extracellular to periplasm, no gene assigned.

Subsystem: Transport, periplasmatic